One subsystem of AGORA2 Streptococcus agalactiae FSL C1 487, a genome-scale metabolic model of Streptococcus agalactiae FSL C1 487, version 2.01: 19 reactions and 27 genes.

1. Hexosaminidase, EC 3.2.1.52
   N,N-diacetylchitobiose + H2O ⇌ 2 N-acetyl-D-glucosamine  (cytosol)
   Genes: SAG0007_RS117500

2. N-Acetylglucosamine Kinase, EC 2.7.1.59
   N-acetyl-D-glucosamine + ATP → N-acetyl-D-glucosamine 6-phosphate(2-) + ADP + H+  (cytosol)

3. Phosphoacetylglucosamine Mutase, EC 5.4.2.3
   N-acetyl-D-glucosamine 6-phosphate(2-) ⇌ N-Acetyl-D-glucosamine 1-phosphate  (cytosol)
   Genes: WP_017643141.1_B or WP_017643141.1_A or SAG0007_RS116805 or SAG0007_RS112875

4. UDP-N-Acetylglucosamine Diphosphorylase, EC 2.7.7.23
   N-Acetyl-D-glucosamine 1-phosphate + H+ + UTP → Diphosphate + UDP-N-acetyl-alpha-D-glucosamine(2-)  (cytosol)
   Genes: 1154771.3.1652_5_4.peg

5. UDP-N-acetylglucosamine 2-epimerase, EC 5.1.3.14
   UDP-N-acetyl-alpha-D-glucosamine(2-) ⇌ UDP-N-acetyl-D-mannosamine  (cytosol)
   Genes: SAG0007_RS120035 or WP_000717638.1

6. beta-1,4-N-acetylmannosaminyltransferase, EC 2.4.1.187
   UDP-N-acetyl-D-mannosamine + Undecaprenyl diphospho N-acetyl-glucosamine ⇌ N-Acetyl-beta-D-mannosaminyl-1,4-N-acetyl-D- glucosaminyldiphosphoundecaprenol + H+ + UDP  (cytosol)

7. UDP-N-acetyl-D-glucosamine 2-epimerase (Hydrolysis), EC 3.2.1.183, 5.1.3.14, 5.1.3.7
   H2O + UDP-N-acetyl-alpha-D-glucosamine(2-) ⇌ N-acetyl-D-mannosamine + H+ + UDP  (cytosol)
   Genes: SAG0007_RS120035 or WP_000717638.1

8. N-acetylneuraminate synthase, EC 2.5.1.56, 4.1.3.19
   N-acetyl-D-mannosamine + H2O + Phosphoenolpyruvate → N-acetylneuraminate + phosphate  (cytosol)
   Genes: (SAG0007_RS120030 or WP_000262518.1) or WP_000604173.1

9. N-Acetylneuraminate lyase, EC 4.1.3.3
   N-acetylneuraminate → N-acetyl-D-mannosamine + Pyruvate  (cytosol)
   Genes: (WP_017643023.1 or SAG0007_RS122420) or (SAG0007_RS122420 or WP_017643023.1)

10. N-Acetyl-D-Mannosamine Kinase, EC 2.7.1.60
   N-acetyl-D-mannosamine + ATP → N-acetyl-D-mannosamine 6-phosphate(2-) + ADP + H+  (cytosol)
   Genes: SAG0007_RS122425

11. N-Acetylneuraminate 9-Phosphate Pyruvate-Lyase (Pyruvate-Phosphorylating), EC 2.5.1.57
   N-acetyl-D-mannosamine 6-phosphate(2-) + H2O + Phosphoenolpyruvate → N-Acetylneuraminate 9-phosphate + phosphate  (cytosol)
   Genes: WP_000604173.1

12. N-acetylmannosamine 6-phosphate epimerase, EC 5.1.3.9
   N-acetyl-D-mannosamine 6-phosphate(2-) ⇌ N-acetyl-D-glucosamine 6-phosphate(2-)  (cytosol)
   Genes: SAG0007_RS122390 or WP_001120322.1

13. N-Acetylglucosamine-6-Phosphate Deacetylase, EC 3.5.1.25
   N-acetyl-D-glucosamine 6-phosphate(2-) + H2O → Acetate + D-Glucosamine 6-phosphate  (cytosol)
   Genes: SAG0007_RS118945 or nagA [WP_000170470.1]

14. Glucosamine-6-Phosphate Deaminase, EC 3.5.99.6
   D-Glucosamine 6-phosphate + H2O → D-Fructose 6-phosphate + Ammonium  (cytosol)
   Genes: SAG0007_RS114165 or WP_001263959.1

15. Glutamine-Fructose-6-Phosphate Transaminase, EC 2.6.1.16
   D-Fructose 6-phosphate + L-glutamine → D-Glucosamine 6-phosphate + L-glutamate  (cytosol)
   Genes: 1154771.3.1488.peg

16. CMP Sialic Acid Synthase, EC 2.7.7.43
   N-acetylneuraminate + CTP → CMP-N-acetyl-beta-neuraminate(2-) + Diphosphate  (cytosol)
   Genes: SAG0007_RS120045

17. UDP-N-Acetylglucosamine 4-Epimerase, EC 5.1.3.7
   UDP-N-acetyl-alpha-D-glucosamine(2-) ⇌ UDP-N-acetyl-D-galactosamine(2-)  (cytosol)
   Genes: SAG0007_RS119895

18. UDP-N-acetylglucosamine 1-carboxyvinyltransferase (EC 2.5.1.7)
   Phosphoenolpyruvate + UDP-N-acetyl-alpha-D-glucosamine(2-) ⇌ phosphate + UDP-N-acetyl-3-O-(1-carboxyvinyl)-D-glucosamine  (cytosol)
   Genes: SAG0007_RS114420 or WP_001226232.1 or SAG0007_RS122070 or WP_000357880.1

19. UDPglucosamine 4-epimerase
   UDP-glucosamine ⇌ UDP-galactosamine  (cytosol)
   Genes: SAG0007_RS119895

Genes: WP_017643141.1_B, WP_017643141.1_A, SAG0007_RS116805, SAG0007_RS112875, WP_000604173.1, SAG0007_RS120030, WP_000262518.1, WP_017643023.1, SAG0007_RS122420, SAG0007_RS118945, nagA, SAG0007_RS117500, SAG0007_RS122390, WP_001120322.1, SAG0007_RS122425, SAG0007_RS120045, SAG0007_RS119895, SAG0007_RS114165, WP_001263959.1, 1154771.3.1488.peg, SAG0007_RS120035, WP_000717638.1, SAG0007_RS114420, WP_001226232.1, SAG0007_RS122070, WP_000357880.1, 1154771.3.1652_5_4.peg

Subsystem: Aminosugar metabolism